Transport in Saccharomyces cerevisiae S288C (part 5 of 47)
Subsystem of modelSCE_Glucoseoxidase (edkerk/pcSecYeastSpecies), a genome-scale metabolic model of Saccharomyces cerevisiae S288C. It holds 9745 reactions and 290 genes.
The model file names no subsystems; reactions are grouped by the subsystem or pathway that their identifiers have in BiGG, VMH, KEGG or MetaCyc, so a group may be only a fragment of its pathway.

878. IPC synthase (PI (1-18:1, 2-18:1) ceramide-4 (C26)) (r_3507)
   ceramide-4 (C26) [Golgi] + 1-phosphatidyl-1D-myo-inositol (1-18:1, 2-18:1) [Golgi membrane] -> inositol-P-ceramide D (C26) [Golgi] + diglyceride (1-18:1, 2-18:1) [Golgi membrane]
   Genes: KEI1 and AUR1

879. 1-phosphatidyl-1D-myo-inositol (1-18:1, 2-18:1) transport, ER membrane-vacuolar membrane (r_3844)
   1-phosphatidyl-1D-myo-inositol (1-18:1, 2-18:1) [endoplasmic reticulum membrane] <-> 1-phosphatidyl-1D-myo-inositol (1-18:1, 2-18:1) [vacuolar membrane]

880. 1-phosphatidyl-1D-myo-inositol (1-18:1, 2-18:1) transport, ER membrane-cell envelope (r_3876)
   1-phosphatidyl-1D-myo-inositol (1-18:1, 2-18:1) [endoplasmic reticulum membrane] <-> 1-phosphatidyl-1D-myo-inositol (1-18:1, 2-18:1) [cell envelope]

881. 1-phosphatidyl-1D-myo-inositol (1-18:1, 2-18:1) transport, ER membrane-nucleus (r_3936)
   1-phosphatidyl-1D-myo-inositol (1-18:1, 2-18:1) [endoplasmic reticulum membrane] <-> 1-phosphatidyl-1D-myo-inositol (1-18:1, 2-18:1) [nucleus]

882. sn-glycero-3-phosphocholine transport, ER membrane-cytoplasm (r_3570)
   sn-glycero-3-phosphocholine [endoplasmic reticulum membrane] <-> sn-glycero-3-phosphocholine [cytoplasm]

883. glycero-3-phosphocholine transport (r_1170_rvs)
   sn-glycero-3-phosphocholine [cytoplasm] -> sn-glycero-3-phosphocholine [extracellular]
   Genes: GIT1

884. glycero-3-phosphocholine transport (r_1170_fwd)
   sn-glycero-3-phosphocholine [extracellular] -> sn-glycero-3-phosphocholine [cytoplasm]
   Genes: GIT1

885. sn-glycero-3-phosphocholine transport, cell envelope-cytoplasm (r_3606_rvs)
   sn-glycero-3-phosphocholine [cytoplasm] -> sn-glycero-3-phosphocholine [cell envelope]
   Genes: GIT1

886. sn-glycero-3-phosphocholine transport, cell envelope-cytoplasm (r_3606_fwd)
   sn-glycero-3-phosphocholine [cell envelope] -> sn-glycero-3-phosphocholine [cytoplasm]
   Genes: GIT1

887. lauroyl-CoA transport, cytoplasm-lipid particle (r_3575)
   lauroyl-CoA [cytoplasm] <-> lauroyl-CoA [lipid particle]

888. myristoyl-CoA transport, cytoplasm-lipid particle (r_3576)
   myristoyl-CoA [cytoplasm] <-> myristoyl-CoA [lipid particle]

889. palmitoyl-CoA transport, cytoplasm-lipid particle (r_3577)
   palmitoyl-CoA [cytoplasm] <-> palmitoyl-CoA [lipid particle]

890. palmitoleoyl-CoA transport, cytoplasm-lipid particle (r_3578)
   palmitoleoyl-CoA(4-) [cytoplasm] <-> palmitoleoyl-CoA(4-) [lipid particle]

891. stearoyl-CoA transport, cytoplasm-lipid particle (r_3579)
   stearoyl-CoA [cytoplasm] <-> stearoyl-CoA [lipid particle]

892. oleoyl-CoA transport, cytoplasm-lipid particle (r_3580)
   oleoyl-CoA [cytoplasm] <-> oleoyl-CoA [lipid particle]

893. glycerol 3-phosphate transport, cytoplasm-lipid particle (r_3581)
   glycerol 3-phosphate [cytoplasm] <-> glycerol 3-phosphate [lipid particle]

894. NADPH transport, cytoplasm-lipid particle (r_3583)
   NADPH [cytoplasm] <-> NADPH [lipid particle]

895. ATP transport, cytoplasm-lipid particle (r_3585)
   ATP [cytoplasm] <-> ATP [lipid particle]

896. AMP transport, cytoplasm-lipid particle (r_3586)
   AMP [cytoplasm] <-> AMP [lipid particle]

897. diphosphate transport, cytoplasm-lipid particle (r_3587)
   diphosphate [cytoplasm] <-> diphosphate [lipid particle]

898. H2O transport, cytoplasm-lipid particle (r_3596)
   H2O [cytoplasm] <-> H2O [lipid particle]

899. glycerol transport, lipid particle-cytoplasm (r_3597)
   glycerol [lipid particle] <-> glycerol [cytoplasm]

900. glycerol transport via channel (r_1172_1)
   glycerol [cytoplasm] -> glycerol [extracellular]
   Genes: AQY3

901. glycerol transport (r_1171_1)
   H+ [extracellular] + glycerol [extracellular] -> H+ [cytoplasm] + glycerol [cytoplasm]
   Genes: STL1

902. glycerol transport via channel (r_1172_2)
   glycerol [cytoplasm] -> glycerol [extracellular]
   Genes: FPS1

903. glycerol transport (r_1171_2)
   H+ [extracellular] + glycerol [extracellular] -> H+ [cytoplasm] + glycerol [cytoplasm]
   Genes: GUP1

904. glycerol transport (r_1171_3)
   H+ [extracellular] + glycerol [extracellular] -> H+ [cytoplasm] + glycerol [cytoplasm]
   Genes: GUP2

905. docosanoyl-CoA transport, lipid particle-cytoplasm (r_3598)
   docosanoyl-CoA [lipid particle] <-> docosanoyl-CoA [cytoplasm]

906. fatty acyl-CoA transport via ABC system (C22:0) (r_2226)
   H2O [cytoplasm] + ATP [cytoplasm] + docosanoyl-CoA [cytoplasm] -> H+ [cytoplasm] + phosphate [cytoplasm] + ADP [cytoplasm] + docosanoyl-CoA [peroxisome]
   Genes: PXA2 and PXA1

907. docosanoyl-CoA transport, cytoplasm-ER membrane (r_3522)
   docosanoyl-CoA [cytoplasm] <-> docosanoyl-CoA [endoplasmic reticulum membrane]

908. docosanoyl-CoA transport, cell envelope-cytoplasm (r_3613)
   docosanoyl-CoA [cell envelope] <-> docosanoyl-CoA [cytoplasm]

909. tetracosanoyl-CoA transport, lipid particle-cytoplasm (r_3599)
   tetracosanoyl-CoA [lipid particle] <-> tetracosanoyl-CoA [cytoplasm]

910. tetracosanoyl-CoA transport (r_2063)
   tetracosanoyl-CoA [cytoplasm] <-> tetracosanoyl-CoA [endoplasmic reticulum]

911. fatty acyl-CoA transport via ABC system (C24:0) (r_2227)
   H2O [cytoplasm] + ATP [cytoplasm] + tetracosanoyl-CoA [cytoplasm] -> H+ [cytoplasm] + phosphate [cytoplasm] + ADP [cytoplasm] + tetracosanoyl-CoA [peroxisome]
   Genes: PXA2 and PXA1

912. tetracosanoyl-CoA transport, cytoplasm-ER membrane (r_3523)
   tetracosanoyl-CoA [cytoplasm] <-> tetracosanoyl-CoA [endoplasmic reticulum membrane]

913. tetracosanoyl-CoA transport, cell envelope-cytoplasm (r_3614)
   tetracosanoyl-CoA [cell envelope] <-> tetracosanoyl-CoA [cytoplasm]

914. hexacosanoyl-CoA transport, lipid particle-cytoplasm (r_3600)
   hexacosanoyl-CoA [lipid particle] <-> hexacosanoyl-CoA [cytoplasm]

915. hexacosanoyl-CoA transport (r_1833)
   hexacosanoyl-CoA [cytoplasm] <-> hexacosanoyl-CoA [endoplasmic reticulum]

916. fatty acyl-CoA transport via ABC system (C26:0) (r_2228)
   H2O [cytoplasm] + ATP [cytoplasm] + hexacosanoyl-CoA [cytoplasm] -> H+ [cytoplasm] + phosphate [cytoplasm] + ADP [cytoplasm] + hexacosanoyl-CoA [peroxisome]
   Genes: PXA2 and PXA1

917. hexacosanoyl-CoA transport, cytoplasm-ER membrane (r_3524)
   hexacosanoyl-CoA [cytoplasm] <-> hexacosanoyl-CoA [endoplasmic reticulum membrane]

918. hexacosanoyl-CoA transport, cell envelope-cytoplasm (r_3615)
   hexacosanoyl-CoA [cell envelope] <-> hexacosanoyl-CoA [cytoplasm]

919. ATP transport, cytoplasm-cell envelope (r_3601)
   ATP [cytoplasm] <-> ATP [cell envelope]

920. ADP transport, cytoplasm-cell envelope (r_3602)
   ADP [cytoplasm] <-> ADP [cell envelope]

921. H+ transport, cytoplasm-cell envelope (r_3603)
   H+ [cytoplasm] <-> H+ [cell envelope]

922. H2O transport, cytoplasm-cell envelope (r_3604_1_fwd)
   H2O [cytoplasm] -> H2O [cell envelope]
   Genes: AQY2

923. H2O transport, cytoplasm-cell envelope (r_3604_1_rvs)
   H2O [cell envelope] -> H2O [cytoplasm]
   Genes: AQY2

924. H2O transport, cytoplasm-cell envelope (r_3604_2_fwd)
   H2O [cytoplasm] -> H2O [cell envelope]
   Genes: YLL053C

925. H2O transport, cytoplasm-cell envelope (r_3604_2_rvs)
   H2O [cell envelope] -> H2O [cytoplasm]
   Genes: YLL053C

926. H2O transport, cytoplasm-cell envelope (r_3604_3_fwd)
   H2O [cytoplasm] -> H2O [cell envelope]
   Genes: AQY1

927. H2O transport, cytoplasm-cell envelope (r_3604_3_rvs)
   H2O [cell envelope] -> H2O [cytoplasm]
   Genes: AQY1

928. phosphate transport, cytoplasm-cell envelope (r_3605_1_fwd)
   phosphate [cytoplasm] -> phosphate [cell envelope]
   Genes: PHO87

929. phosphate transport, cytoplasm-cell envelope (r_3605_1_rvs)
   phosphate [cell envelope] -> phosphate [cytoplasm]
   Genes: PHO87

930. phosphate transport, cytoplasm-cell envelope (r_3605_2_fwd)
   phosphate [cytoplasm] -> phosphate [cell envelope]
   Genes: PHO90

931. phosphate transport, cytoplasm-cell envelope (r_3605_2_rvs)
   phosphate [cell envelope] -> phosphate [cytoplasm]
   Genes: PHO90

932. phosphate transport, cytoplasm-cell envelope (r_3605_3_fwd)
   phosphate [cytoplasm] -> phosphate [cell envelope]
   Genes: PHO84

933. phosphate transport, cytoplasm-cell envelope (r_3605_3_rvs)
   phosphate [cell envelope] -> phosphate [cytoplasm]
   Genes: PHO84

934. icosanoyl-CoA transport, cell envelope-cytoplasm (r_3612)
   icosanoyl-CoA [cell envelope] <-> icosanoyl-CoA [cytoplasm]

935. fatty acyl-CoA transport via ABC system (C20:0) (r_2225)
   H2O [cytoplasm] + ATP [cytoplasm] + icosanoyl-CoA [cytoplasm] -> H+ [cytoplasm] + phosphate [cytoplasm] + ADP [cytoplasm] + icosanoyl-CoA [peroxisome]
   Genes: PXA2 and PXA1

936. icosanoyl-CoA transport, cytoplasm-ER membrane (r_3521)
   icosanoyl-CoA [cytoplasm] <-> icosanoyl-CoA [endoplasmic reticulum membrane]

937. 1-phosphatidyl-1D-myo-inositol 4,5-bisphosphate (1-16:0, 2-16:1) transport, cell envelope-cytoplasm (r_3616)
   1-phosphatidyl-1D-myo-inositol 4,5-bisphosphate (1-16:0, 2-16:1) [cell envelope] <-> 1-phosphatidyl-1D-myo-inositol 4,5-bisphosphate (1-16:0, 2-16:1) [cytoplasm]

938. 1-phosphatidyl-1D-myo-inositol 4,5-bisphosphate (1-16:0, 2-16:1) transport, nucleus-cytoplasm (r_3632)
   1-phosphatidyl-1D-myo-inositol 4,5-bisphosphate (1-16:0, 2-16:1) [nucleus] <-> 1-phosphatidyl-1D-myo-inositol 4,5-bisphosphate (1-16:0, 2-16:1) [cytoplasm]

939. 1-phosphatidyl-1D-myo-inositol 4,5-bisphosphate (1-16:1, 2-16:1) transport, cell envelope-cytoplasm (r_3617)
   1-phosphatidyl-1D-myo-inositol 4,5-bisphosphate (1-16:1, 2-16:1) [cell envelope] <-> 1-phosphatidyl-1D-myo-inositol 4,5-bisphosphate (1-16:1, 2-16:1) [cytoplasm]

940. 1-phosphatidyl-1D-myo-inositol 4,5-bisphosphate (1-16:1, 2-16:1) transport, nucleus-cytoplasm (r_3633)
   1-phosphatidyl-1D-myo-inositol 4,5-bisphosphate (1-16:1, 2-16:1) [nucleus] <-> 1-phosphatidyl-1D-myo-inositol 4,5-bisphosphate (1-16:1, 2-16:1) [cytoplasm]

941. 1-phosphatidyl-1D-myo-inositol 4,5-bisphosphate (1-18:0, 2-16:1) transport, cell envelope-cytoplasm (r_3618)
   1-phosphatidyl-1D-myo-inositol 4,5-bisphosphate (1-18:0, 2-16:1) [cell envelope] <-> 1-phosphatidyl-1D-myo-inositol 4,5-bisphosphate (1-18:0, 2-16:1) [cytoplasm]

942. 1-phosphatidyl-1D-myo-inositol 4,5-bisphosphate (1-18:0, 2-16:1) transport, nucleus-cytoplasm (r_3634)
   1-phosphatidyl-1D-myo-inositol 4,5-bisphosphate (1-18:0, 2-16:1) [nucleus] <-> 1-phosphatidyl-1D-myo-inositol 4,5-bisphosphate (1-18:0, 2-16:1) [cytoplasm]

943. 1-phosphatidyl-1D-myo-inositol 4,5-bisphosphate (1-18:1, 2-16:1) transport, cell envelope-cytoplasm (r_3619)
   1-phosphatidyl-1D-myo-inositol 4,5-bisphosphate (1-18:1, 2-16:1) [cell envelope] <-> 1-phosphatidyl-1D-myo-inositol 4,5-bisphosphate (1-18:1, 2-16:1) [cytoplasm]

944. 1-phosphatidyl-1D-myo-inositol 4,5-bisphosphate (1-18:1, 2-16:1) transport, nucleus-cytoplasm (r_3635)
   1-phosphatidyl-1D-myo-inositol 4,5-bisphosphate (1-18:1, 2-16:1) [nucleus] <-> 1-phosphatidyl-1D-myo-inositol 4,5-bisphosphate (1-18:1, 2-16:1) [cytoplasm]

945. 1-phosphatidyl-1D-myo-inositol 4,5-bisphosphate (1-16:0, 2-18:1) transport, cell envelope-cytoplasm (r_3620)
   1-phosphatidyl-1D-myo-inositol 4,5-bisphosphate (1-16:0, 2-18:1) [cell envelope] <-> 1-phosphatidyl-1D-myo-inositol 4,5-bisphosphate (1-16:0, 2-18:1) [cytoplasm]

946. 1-phosphatidyl-1D-myo-inositol 4,5-bisphosphate (1-16:0, 2-18:1) transport, nucleus-cytoplasm (r_3636)
   1-phosphatidyl-1D-myo-inositol 4,5-bisphosphate (1-16:0, 2-18:1) [nucleus] <-> 1-phosphatidyl-1D-myo-inositol 4,5-bisphosphate (1-16:0, 2-18:1) [cytoplasm]

947. 1-phosphatidyl-1D-myo-inositol 4,5-bisphosphate (1-16:1, 2-18:1) transport, cell envelope-cytoplasm (r_3621)
   1-phosphatidyl-1D-myo-inositol 4,5-bisphosphate (1-16:1, 2-18:1) [cell envelope] <-> 1-phosphatidyl-1D-myo-inositol 4,5-bisphosphate (1-16:1, 2-18:1) [cytoplasm]

948. 1-phosphatidyl-1D-myo-inositol 4,5-bisphosphate (1-16:1, 2-18:1) transport, nucleus-cytoplasm (r_3637)
   1-phosphatidyl-1D-myo-inositol 4,5-bisphosphate (1-16:1, 2-18:1) [nucleus] <-> 1-phosphatidyl-1D-myo-inositol 4,5-bisphosphate (1-16:1, 2-18:1) [cytoplasm]

949. 1-phosphatidyl-1D-myo-inositol 4,5-bisphosphate (1-18:0, 2-18:1) transport, cell envelope-cytoplasm (r_3622)
   1-phosphatidyl-1D-myo-inositol 4,5-bisphosphate (1-18:0, 2-18:1) [cell envelope] <-> 1-phosphatidyl-1D-myo-inositol 4,5-bisphosphate (1-18:0, 2-18:1) [cytoplasm]

950. 1-phosphatidyl-1D-myo-inositol 4,5-bisphosphate (1-18:0, 2-18:1) transport, nucleus-cytoplasm (r_3638)
   1-phosphatidyl-1D-myo-inositol 4,5-bisphosphate (1-18:0, 2-18:1) [nucleus] <-> 1-phosphatidyl-1D-myo-inositol 4,5-bisphosphate (1-18:0, 2-18:1) [cytoplasm]

951. 1-phosphatidyl-1D-myo-inositol 4,5-bisphosphate (1-18:1, 2-18:1) transport, cell envelope-cytoplasm (r_3623)
   1-phosphatidyl-1D-myo-inositol 4,5-bisphosphate (1-18:1, 2-18:1) [cell envelope] <-> 1-phosphatidyl-1D-myo-inositol 4,5-bisphosphate (1-18:1, 2-18:1) [cytoplasm]

952. 1-phosphatidyl-1D-myo-inositol 4,5-bisphosphate (1-18:1, 2-18:1) transport, nucleus-cytoplasm (r_3639)
   1-phosphatidyl-1D-myo-inositol 4,5-bisphosphate (1-18:1, 2-18:1) [nucleus] <-> 1-phosphatidyl-1D-myo-inositol 4,5-bisphosphate (1-18:1, 2-18:1) [cytoplasm]

953. 1-phosphatidyl-1D-myo-inositol 4-phosphate (1-16:0, 2-16:1) transport, cell envelope-cytoplasm (r_3624)
   1-phosphatidyl-1D-myo-inositol 4-phosphate (1-16:0, 2-16:1) [cell envelope] <-> 1-phosphatidyl-1D-myo-inositol 4-phosphate (1-16:0, 2-16:1) [cytoplasm]

954. 1-phosphatidyl-1D-myo-inositol 4-phosphate (1-16:1, 2-16:1) transport, cell envelope-cytoplasm (r_3625)
   1-phosphatidyl-1D-myo-inositol 4-phosphate (1-16:1, 2-16:1) [cell envelope] <-> 1-phosphatidyl-1D-myo-inositol 4-phosphate (1-16:1, 2-16:1) [cytoplasm]

955. 1-phosphatidyl-1D-myo-inositol 4-phosphate (1-18:0, 2-16:1) transport, cell envelope-cytoplasm (r_3626)
   1-phosphatidyl-1D-myo-inositol 4-phosphate (1-18:0, 2-16:1) [cell envelope] <-> 1-phosphatidyl-1D-myo-inositol 4-phosphate (1-18:0, 2-16:1) [cytoplasm]

956. 1-phosphatidyl-1D-myo-inositol 4-phosphate (1-18:1, 2-16:1) transport, cell envelope-cytoplasm (r_3627)
   1-phosphatidyl-1D-myo-inositol 4-phosphate (1-18:1, 2-16:1) [cell envelope] <-> 1-phosphatidyl-1D-myo-inositol 4-phosphate (1-18:1, 2-16:1) [cytoplasm]

957. 1-phosphatidyl-1D-myo-inositol 4-phosphate (1-16:0, 2-18:1) transport, cell envelope-cytoplasm (r_3628)
   1-phosphatidyl-1D-myo-inositol 4-phosphate (1-16:0, 2-18:1) [cell envelope] <-> 1-phosphatidyl-1D-myo-inositol 4-phosphate (1-16:0, 2-18:1) [cytoplasm]

958. 1-phosphatidyl-1D-myo-inositol 4-phosphate (1-16:1, 2-18:1) transport, cell envelope-cytoplasm (r_3629)
   1-phosphatidyl-1D-myo-inositol 4-phosphate (1-16:1, 2-18:1) [cell envelope] <-> 1-phosphatidyl-1D-myo-inositol 4-phosphate (1-16:1, 2-18:1) [cytoplasm]

959. 1-phosphatidyl-1D-myo-inositol 4-phosphate (1-18:0, 2-18:1) transport, cell envelope-cytoplasm (r_3630)
   1-phosphatidyl-1D-myo-inositol 4-phosphate (1-18:0, 2-18:1) [cell envelope] <-> 1-phosphatidyl-1D-myo-inositol 4-phosphate (1-18:0, 2-18:1) [cytoplasm]

960. 1-phosphatidyl-1D-myo-inositol 4-phosphate (1-18:1, 2-18:1) transport, cell envelope-cytoplasm (r_3631)
   1-phosphatidyl-1D-myo-inositol 4-phosphate (1-18:1, 2-18:1) [cell envelope] <-> 1-phosphatidyl-1D-myo-inositol 4-phosphate (1-18:1, 2-18:1) [cytoplasm]

961. diglyceride (1-16:0, 2-16:1) transport, nucleus-cytoplasm (r_3640)
   diglyceride (1-16:0, 2-16:1) [nucleus] <-> diglyceride (1-16:0, 2-16:1) [cytoplasm]

962. diglyceride (1-16:0, 2-16:1) transport, cytoplasm-ER membrane (r_3554)
   diglyceride (1-16:0, 2-16:1) [cytoplasm] <-> diglyceride (1-16:0, 2-16:1) [endoplasmic reticulum membrane]

963. diglyceride (1-16:0, 2-16:1) [endoplasmic reticulum membrane] SLIME rxn (r_4088)
   diglyceride (1-16:0, 2-16:1) [endoplasmic reticulum membrane] -> 0.256429 C16:0 chain [cytoplasm] + 0.254413 C16:1 chain [cytoplasm] + 0.568922 diglyceride backbone [endoplasmic reticulum membrane]

964. diglyceride transport (r_4058)
   diglyceride backbone [endoplasmic reticulum membrane] -> diglyceride backbone [cytoplasm]

965. diglyceride (1-16:0, 2-16:1) transport, cytoplasm-lipid particle (r_3588)
   diglyceride (1-16:0, 2-16:1) [cytoplasm] <-> diglyceride (1-16:0, 2-16:1) [lipid particle]

966. diglyceride (1-16:0, 2-16:1) transport, mitochondrial membrane-cytoplasm (r_3672)
   diglyceride (1-16:0, 2-16:1) [mitochondrial membrane] <-> diglyceride (1-16:0, 2-16:1) [cytoplasm]

967. diglyceride (1-16:1, 2-16:1) transport, nucleus-cytoplasm (r_3641)
   diglyceride (1-16:1, 2-16:1) [nucleus] <-> diglyceride (1-16:1, 2-16:1) [cytoplasm]

968. diglyceride (1-16:1, 2-16:1) transport, cytoplasm-ER membrane (r_3555)
   diglyceride (1-16:1, 2-16:1) [cytoplasm] <-> diglyceride (1-16:1, 2-16:1) [endoplasmic reticulum membrane]

969. diglyceride (1-16:1, 2-16:1) [endoplasmic reticulum membrane] SLIME rxn (r_4090)
   diglyceride (1-16:1, 2-16:1) [endoplasmic reticulum membrane] -> 0.508826 C16:1 chain [cytoplasm] + 0.56489 diglyceride backbone [endoplasmic reticulum membrane]

970. diglyceride (1-16:1, 2-16:1) transport, cytoplasm-lipid particle (r_3589)
   diglyceride (1-16:1, 2-16:1) [cytoplasm] <-> diglyceride (1-16:1, 2-16:1) [lipid particle]

971. diglyceride (1-16:1, 2-16:1) transport, mitochondrial membrane-cytoplasm (r_3673)
   diglyceride (1-16:1, 2-16:1) [mitochondrial membrane] <-> diglyceride (1-16:1, 2-16:1) [cytoplasm]

972. diglyceride (1-18:0, 2-16:1) transport, nucleus-cytoplasm (r_3642)
   diglyceride (1-18:0, 2-16:1) [nucleus] <-> diglyceride (1-18:0, 2-16:1) [cytoplasm]

973. diglyceride (1-18:0, 2-16:1) transport, cytoplasm-ER membrane (r_3556)
   diglyceride (1-18:0, 2-16:1) [cytoplasm] <-> diglyceride (1-18:0, 2-16:1) [endoplasmic reticulum membrane]

974. diglyceride (1-18:0, 2-16:1) [endoplasmic reticulum membrane] SLIME rxn (r_4092)
   diglyceride (1-18:0, 2-16:1) [endoplasmic reticulum membrane] -> 0.284483 C18:0 chain [cytoplasm] + 0.254413 C16:1 chain [cytoplasm] + 0.59496 diglyceride backbone [endoplasmic reticulum membrane]

975. diglyceride (1-18:0, 2-16:1) transport, cytoplasm-lipid particle (r_3590)
   diglyceride (1-18:0, 2-16:1) [cytoplasm] <-> diglyceride (1-18:0, 2-16:1) [lipid particle]

976. diglyceride (1-18:0, 2-16:1) transport, mitochondrial membrane-cytoplasm (r_3674)
   diglyceride (1-18:0, 2-16:1) [mitochondrial membrane] <-> diglyceride (1-18:0, 2-16:1) [cytoplasm]

977. diglyceride (1-18:1, 2-16:1) transport, nucleus-cytoplasm (r_3643)
   diglyceride (1-18:1, 2-16:1) [nucleus] <-> diglyceride (1-18:1, 2-16:1) [cytoplasm]

978. diglyceride (1-18:1, 2-16:1) transport, cytoplasm-ER membrane (r_3557)
   diglyceride (1-18:1, 2-16:1) [cytoplasm] <-> diglyceride (1-18:1, 2-16:1) [endoplasmic reticulum membrane]

979. diglyceride (1-18:1, 2-16:1) [endoplasmic reticulum membrane] SLIME rxn (r_4094)
   diglyceride (1-18:1, 2-16:1) [endoplasmic reticulum membrane] -> 0.254413 C16:1 chain [cytoplasm] + 0.282467 C18:1 chain [cytoplasm] + 0.592944 diglyceride backbone [endoplasmic reticulum membrane]

980. diglyceride (1-18:1, 2-16:1) transport, cytoplasm-lipid particle (r_3591)
   diglyceride (1-18:1, 2-16:1) [cytoplasm] <-> diglyceride (1-18:1, 2-16:1) [lipid particle]

981. diglyceride (1-18:1, 2-16:1) transport, mitochondrial membrane-cytoplasm (r_3675)
   diglyceride (1-18:1, 2-16:1) [mitochondrial membrane] <-> diglyceride (1-18:1, 2-16:1) [cytoplasm]

982. diglyceride (1-16:0, 2-18:1) transport, nucleus-cytoplasm (r_3644)
   diglyceride (1-16:0, 2-18:1) [nucleus] <-> diglyceride (1-16:0, 2-18:1) [cytoplasm]

983. diglyceride (1-16:0, 2-18:1) transport, cytoplasm-ER membrane (r_3558)
   diglyceride (1-16:0, 2-18:1) [cytoplasm] <-> diglyceride (1-16:0, 2-18:1) [endoplasmic reticulum membrane]

984. diglyceride (1-16:0, 2-18:1) [endoplasmic reticulum membrane] SLIME rxn (r_4089)
   diglyceride (1-16:0, 2-18:1) [endoplasmic reticulum membrane] -> 0.256429 C16:0 chain [cytoplasm] + 0.282467 C18:1 chain [cytoplasm] + 0.59496 diglyceride backbone [endoplasmic reticulum membrane]

985. diglyceride (1-16:0, 2-18:1) transport, cytoplasm-lipid particle (r_3592)
   diglyceride (1-16:0, 2-18:1) [cytoplasm] <-> diglyceride (1-16:0, 2-18:1) [lipid particle]

986. diglyceride (1-16:0, 2-18:1) transport, mitochondrial membrane-cytoplasm (r_3676)
   diglyceride (1-16:0, 2-18:1) [mitochondrial membrane] <-> diglyceride (1-16:0, 2-18:1) [cytoplasm]

987. diglyceride (1-16:1, 2-18:1) transport, nucleus-cytoplasm (r_3645)
   diglyceride (1-16:1, 2-18:1) [nucleus] <-> diglyceride (1-16:1, 2-18:1) [cytoplasm]

988. diglyceride (1-16:1, 2-18:1) transport, cytoplasm-ER membrane (r_3559)
   diglyceride (1-16:1, 2-18:1) [cytoplasm] <-> diglyceride (1-16:1, 2-18:1) [endoplasmic reticulum membrane]

989. diglyceride (1-16:1, 2-18:1) [endoplasmic reticulum membrane] SLIME rxn (r_4091)
   diglyceride (1-16:1, 2-18:1) [endoplasmic reticulum membrane] -> 0.254413 C16:1 chain [cytoplasm] + 0.282467 C18:1 chain [cytoplasm] + 0.592944 diglyceride backbone [endoplasmic reticulum membrane]

990. diglyceride (1-16:1, 2-18:1) transport, cytoplasm-lipid particle (r_3593)
   diglyceride (1-16:1, 2-18:1) [cytoplasm] <-> diglyceride (1-16:1, 2-18:1) [lipid particle]

991. diglyceride (1-16:1, 2-18:1) transport, mitochondrial membrane-cytoplasm (r_3677)
   diglyceride (1-16:1, 2-18:1) [mitochondrial membrane] <-> diglyceride (1-16:1, 2-18:1) [cytoplasm]

992. diglyceride (1-18:0, 2-18:1) transport, nucleus-cytoplasm (r_3646)
   diglyceride (1-18:0, 2-18:1) [nucleus] <-> diglyceride (1-18:0, 2-18:1) [cytoplasm]

993. diglyceride (1-18:0, 2-18:1) transport, cytoplasm-ER membrane (r_3560)
   diglyceride (1-18:0, 2-18:1) [cytoplasm] <-> diglyceride (1-18:0, 2-18:1) [endoplasmic reticulum membrane]

994. diglyceride (1-18:0, 2-18:1) [endoplasmic reticulum membrane] SLIME rxn (r_4093)
   diglyceride (1-18:0, 2-18:1) [endoplasmic reticulum membrane] -> 0.284483 C18:0 chain [cytoplasm] + 0.282467 C18:1 chain [cytoplasm] + 0.623014 diglyceride backbone [endoplasmic reticulum membrane]

995. diglyceride (1-18:0, 2-18:1) transport, cytoplasm-lipid particle (r_3594)
   diglyceride (1-18:0, 2-18:1) [cytoplasm] <-> diglyceride (1-18:0, 2-18:1) [lipid particle]

996. diglyceride (1-18:1, 2-18:1) transport, nucleus-cytoplasm (r_3647)
   diglyceride (1-18:1, 2-18:1) [nucleus] <-> diglyceride (1-18:1, 2-18:1) [cytoplasm]

997. diglyceride (1-18:1, 2-18:1) transport, cytoplasm-ER membrane (r_3561)
   diglyceride (1-18:1, 2-18:1) [cytoplasm] <-> diglyceride (1-18:1, 2-18:1) [endoplasmic reticulum membrane]

998. diglyceride (1-18:1, 2-18:1) [endoplasmic reticulum membrane] SLIME rxn (r_4095)
   diglyceride (1-18:1, 2-18:1) [endoplasmic reticulum membrane] -> 0.564934 C18:1 chain [cytoplasm] + 0.620998 diglyceride backbone [endoplasmic reticulum membrane]

999. diglyceride (1-18:1, 2-18:1) transport, cytoplasm-lipid particle (r_3595)
   diglyceride (1-18:1, 2-18:1) [cytoplasm] <-> diglyceride (1-18:1, 2-18:1) [lipid particle]

1000. H2O transport, cytoplasm-vacuolar membrane (r_3648)
   H2O [cytoplasm] <-> H2O [vacuolar membrane]

1001. phosphate transport, cytoplasm-vacuolar membrane (r_3649_fwd)
   phosphate [cytoplasm] -> phosphate [vacuolar membrane]
   Genes: PHO91

1002. phosphate transport, cytoplasm-vacuolar membrane (r_3649_rvs)
   phosphate [vacuolar membrane] -> phosphate [cytoplasm]
   Genes: PHO91

1003. H+ transport, cytoplasm-vacuolar membrane (r_3650)
   H+ [cytoplasm] <-> H+ [vacuolar membrane]

1004. ATP transport, cytoplasm-vacuolar membrane (r_3651)
   ATP [cytoplasm] <-> ATP [vacuolar membrane]

1005. ADP transport, cytoplasm-vacuolar membrane (r_3652)
   ADP [cytoplasm] <-> ADP [vacuolar membrane]

1006. carbon dioxide transport, cytoplasm-vacuolar membrane (r_3653)
   CO2 [cytoplasm] <-> CO2 [vacuolar membrane]

1007. 1-phosphatidyl-1D-myo-inositol 3,5-bisphosphate (1-16:0, 2-16:1) transport, vacuolar membrane-cytoplasm (r_3654)
   1-phosphatidyl-1D-myo-inositol 3,5-bisphosphate (1-16:0, 2-16:1) [vacuolar membrane] <-> 1-phosphatidyl-1D-myo-inositol 3,5-bisphosphate (1-16:0, 2-16:1) [cytoplasm]

1008. 1-phosphatidyl-1D-myo-inositol 3,5-bisphosphate (1-16:1, 2-16:1) transport, vacuolar membrane-cytoplasm (r_3655)
   1-phosphatidyl-1D-myo-inositol 3,5-bisphosphate (1-16:1, 2-16:1) [vacuolar membrane] <-> 1-phosphatidyl-1D-myo-inositol 3,5-bisphosphate (1-16:1, 2-16:1) [cytoplasm]

1009. 1-phosphatidyl-1D-myo-inositol 3,5-bisphosphate (1-18:0, 2-16:1) transport, vacuolar membrane-cytoplasm (r_3656)
   1-phosphatidyl-1D-myo-inositol 3,5-bisphosphate (1-18:0, 2-16:1) [vacuolar membrane] <-> 1-phosphatidyl-1D-myo-inositol 3,5-bisphosphate (1-18:0, 2-16:1) [cytoplasm]

1010. 1-phosphatidyl-1D-myo-inositol 3,5-bisphosphate (1-18:1, 2-16:1) transport, vacuolar membrane-cytoplasm (r_3657)
   1-phosphatidyl-1D-myo-inositol 3,5-bisphosphate (1-18:1, 2-16:1) [vacuolar membrane] <-> 1-phosphatidyl-1D-myo-inositol 3,5-bisphosphate (1-18:1, 2-16:1) [cytoplasm]

1011. 1-phosphatidyl-1D-myo-inositol 3,5-bisphosphate (1-16:0, 2-18:1) transport, vacuolar membrane-cytoplasm (r_3658)
   1-phosphatidyl-1D-myo-inositol 3,5-bisphosphate (1-16:0, 2-18:1) [vacuolar membrane] <-> 1-phosphatidyl-1D-myo-inositol 3,5-bisphosphate (1-16:0, 2-18:1) [cytoplasm]

1012. 1-phosphatidyl-1D-myo-inositol 3,5-bisphosphate (1-16:1, 2-18:1) transport, vacuolar membrane-cytoplasm (r_3659)
   1-phosphatidyl-1D-myo-inositol 3,5-bisphosphate (1-16:1, 2-18:1) [vacuolar membrane] <-> 1-phosphatidyl-1D-myo-inositol 3,5-bisphosphate (1-16:1, 2-18:1) [cytoplasm]

1013. 1-phosphatidyl-1D-myo-inositol 3,5-bisphosphate (1-18:0, 2-18:1) transport, vacuolar membrane-cytoplasm (r_3660)
   1-phosphatidyl-1D-myo-inositol 3,5-bisphosphate (1-18:0, 2-18:1) [vacuolar membrane] <-> 1-phosphatidyl-1D-myo-inositol 3,5-bisphosphate (1-18:0, 2-18:1) [cytoplasm]

1014. 1-phosphatidyl-1D-myo-inositol 3,5-bisphosphate (1-18:1, 2-18:1) transport, vacuolar membrane-cytoplasm (r_3661)
   1-phosphatidyl-1D-myo-inositol 3,5-bisphosphate (1-18:1, 2-18:1) [vacuolar membrane] <-> 1-phosphatidyl-1D-myo-inositol 3,5-bisphosphate (1-18:1, 2-18:1) [cytoplasm]

1015. H2O transport, cytoplasm-Golgi membrane (r_3662)
   H2O [cytoplasm] <-> H2O [Golgi membrane]

1016. phosphate transport, cytoplasm-Golgi membrane (r_3663)
   phosphate [cytoplasm] <-> phosphate [Golgi membrane]

1017. H+ transport, cytoplasm-Golgi membrane (r_3664)
   H+ [cytoplasm] <-> H+ [Golgi membrane]

1018. carbon dioxide transport, cytoplasm-Golgi membrane (r_3665)
   CO2 [cytoplasm] <-> CO2 [Golgi membrane]

1019. ATP transport, cytoplasm-Golgi membrane (r_3666)
   ATP [cytoplasm] <-> ATP [Golgi membrane]

1020. ADP transport, cytoplasm-Golgi membrane (r_3667)
   ADP [cytoplasm] <-> ADP [Golgi membrane]

1021. H2O transport, cytoplasm-mitochondrial membrane (r_3668)
   H2O [cytoplasm] <-> H2O [mitochondrial membrane]

1022. carbon dioxide transport, cytoplasm-mitochondrial membrane (r_3669)
   CO2 [cytoplasm] <-> CO2 [mitochondrial membrane]

1023. palmitoleoyl-CoA transport, cytoplasm-mitochondrial membrane (r_3670)
   palmitoleoyl-CoA(4-) [cytoplasm] <-> palmitoleoyl-CoA(4-) [mitochondrial membrane]

1024. oleoyl-CoA transport, cytoplasm-mitochondrial membrane (r_3671)
   oleoyl-CoA [cytoplasm] <-> oleoyl-CoA [mitochondrial membrane]

1025. coenzyme A transport, mitochondrial membrane-cytoplasm (r_3680_fwd)
   CoA [mitochondrial membrane] -> CoA [cytoplasm]
   Genes: LEU5

1026. coenzyme A transport, mitochondrial membrane-cytoplasm (r_3680_rvs)
   CoA [cytoplasm] -> CoA [mitochondrial membrane]
   Genes: LEU5

1027. TAG (1-16:0, 2-16:1, 3-16:0) transport, ER membrane-lipid particle (r_3685)
   triglyceride (1-16:0, 2-16:1, 3-16:0) [endoplasmic reticulum membrane] <-> triglyceride (1-16:0, 2-16:1, 3-16:0) [lipid particle]

1028. TAG (1-16:0, 2-16:1, 3-16:1) transport, ER membrane-lipid particle (r_3686)
   triglyceride (1-16:0, 2-16:1, 3-16:1) [endoplasmic reticulum membrane] <-> triglyceride (1-16:0, 2-16:1, 3-16:1) [lipid particle]

1029. TAG (1-16:0, 2-16:1, 3-18:0) transport, ER membrane-lipid particle (r_3687)
   triglyceride (1-16:0, 2-16:1, 3-18:0) [endoplasmic reticulum membrane] <-> triglyceride (1-16:0, 2-16:1, 3-18:0) [lipid particle]

1030. TAG (1-16:0, 2-16:1, 3-18:1) transport, ER membrane-lipid particle (r_3688)
   triglyceride (1-16:0, 2-16:1, 3-18:1) [endoplasmic reticulum membrane] <-> triglyceride (1-16:0, 2-16:1, 3-18:1) [lipid particle]

1031. TAG (1-16:1, 2-16:1, 3-16:0) transport, ER membrane-lipid particle (r_3689)
   triglyceride (1-16:1, 2-16:1, 3-16:0) [endoplasmic reticulum membrane] <-> triglyceride (1-16:1, 2-16:1, 3-16:0) [lipid particle]

1032. TAG (1-16:1, 2-16:1, 3-16:1) transport, ER membrane-lipid particle (r_3690)
   triglyceride (1-16:1, 2-16:1, 3-16:1) [endoplasmic reticulum membrane] <-> triglyceride (1-16:1, 2-16:1, 3-16:1) [lipid particle]

1033. TAG (1-16:1, 2-16:1, 3-18:0) transport, ER membrane-lipid particle (r_3691)
   triglyceride (1-16:1, 2-16:1, 3-18:0) [endoplasmic reticulum membrane] <-> triglyceride (1-16:1, 2-16:1, 3-18:0) [lipid particle]

1034. TAG (1-16:1, 2-16:1, 3-18:1) transport, ER membrane-lipid particle (r_3692)
   triglyceride (1-16:1, 2-16:1, 3-18:1) [endoplasmic reticulum membrane] <-> triglyceride (1-16:1, 2-16:1, 3-18:1) [lipid particle]

1035. TAG (1-18:0, 2-16:1, 3-16:0) transport, ER membrane-lipid particle (r_3693)
   triglyceride (1-18:0, 2-16:1, 3-16:0) [endoplasmic reticulum membrane] <-> triglyceride (1-18:0, 2-16:1, 3-16:0) [lipid particle]

1036. TAG (1-18:0, 2-16:1, 3-16:1) transport, ER membrane-lipid particle (r_3694)
   triglyceride (1-18:0, 2-16:1, 3-16:1) [endoplasmic reticulum membrane] <-> triglyceride (1-18:0, 2-16:1, 3-16:1) [lipid particle]

1037. TAG (1-18:0, 2-16:1, 3-18:0) transport, ER membrane-lipid particle (r_3695)
   triglyceride (1-18:0, 2-16:1, 3-18:0) [endoplasmic reticulum membrane] <-> triglyceride (1-18:0, 2-16:1, 3-18:0) [lipid particle]

1038. TAG (1-18:0, 2-16:1, 3-18:1) transport, ER membrane-lipid particle (r_3696)
   triglyceride (1-18:0, 2-16:1, 3-18:1) [endoplasmic reticulum membrane] <-> triglyceride (1-18:0, 2-16:1, 3-18:1) [lipid particle]

1039. TAG (1-18:1, 2-16:1, 3-16:0) transport, ER membrane-lipid particle (r_3697)
   triglyceride (1-18:1, 2-16:1, 3-16:0) [endoplasmic reticulum membrane] <-> triglyceride (1-18:1, 2-16:1, 3-16:0) [lipid particle]

1040. TAG (1-18:1, 2-16:1, 3-16:1) transport, ER membrane-lipid particle (r_3698)
   triglyceride (1-18:1, 2-16:1, 3-16:1) [endoplasmic reticulum membrane] <-> triglyceride (1-18:1, 2-16:1, 3-16:1) [lipid particle]

1041. TAG (1-18:1, 2-16:1, 3-18:0) transport, ER membrane-lipid particle (r_3699)
   triglyceride (1-18:1, 2-16:1, 3-18:0) [endoplasmic reticulum membrane] <-> triglyceride (1-18:1, 2-16:1, 3-18:0) [lipid particle]

1042. TAG (1-18:1, 2-16:1, 3-18:1) transport, ER membrane-lipid particle (r_3700)
   triglyceride (1-18:1, 2-16:1, 3-18:1) [endoplasmic reticulum membrane] <-> triglyceride (1-18:1, 2-16:1, 3-18:1) [lipid particle]

1043. TAG (1-16:0, 2-18:1, 3-16:0) transport, ER membrane-lipid particle (r_3701)
   triglyceride (1-16:0, 2-18:1, 3-16:0) [endoplasmic reticulum membrane] <-> triglyceride (1-16:0, 2-18:1, 3-16:0) [lipid particle]

1044. TAG (1-16:0, 2-18:1, 3-16:1) transport, ER membrane-lipid particle (r_3702)
   triglyceride (1-16:0, 2-18:1, 3-16:1) [endoplasmic reticulum membrane] <-> triglyceride (1-16:0, 2-18:1, 3-16:1) [lipid particle]

1045. TAG (1-16:0, 2-18:1, 3-18:0) transport, ER membrane-lipid particle (r_3703)
   triglyceride (1-16:0, 2-18:1, 3-18:0) [endoplasmic reticulum membrane] <-> triglyceride (1-16:0, 2-18:1, 3-18:0) [lipid particle]

1046. TAG (1-16:0, 2-18:1, 3-18:1) transport, ER membrane-lipid particle (r_3704)
   triglyceride (1-16:0, 2-18:1, 3-18:1) [endoplasmic reticulum membrane] <-> triglyceride (1-16:0, 2-18:1, 3-18:1) [lipid particle]

1047. TAG (1-16:1, 2-18:1, 3-16:0) transport, ER membrane-lipid particle (r_3705)
   triglyceride (1-16:1, 2-18:1, 3-16:0) [endoplasmic reticulum membrane] <-> triglyceride (1-16:1, 2-18:1, 3-16:0) [lipid particle]

1048. TAG (1-16:1, 2-18:1, 3-16:1) transport, ER membrane-lipid particle (r_3706)
   triglyceride (1-16:1, 2-18:1, 3-16:1) [endoplasmic reticulum membrane] <-> triglyceride (1-16:1, 2-18:1, 3-16:1) [lipid particle]

1049. TAG (1-16:1, 2-18:1, 3-18:0) transport, ER membrane-lipid particle (r_3707)
   triglyceride (1-16:1, 2-18:1, 3-18:0) [endoplasmic reticulum membrane] <-> triglyceride (1-16:1, 2-18:1, 3-18:0) [lipid particle]

1050. TAG (1-16:1, 2-18:1, 3-18:1) transport, ER membrane-lipid particle (r_3708)
   triglyceride (1-16:1, 2-18:1, 3-18:1) [endoplasmic reticulum membrane] <-> triglyceride (1-16:1, 2-18:1, 3-18:1) [lipid particle]

1051. TAG (1-18:0, 2-18:1, 3-16:0) transport, ER membrane-lipid particle (r_3709)
   triglyceride (1-18:0, 2-18:1, 3-16:0) [endoplasmic reticulum membrane] <-> triglyceride (1-18:0, 2-18:1, 3-16:0) [lipid particle]

1052. TAG (1-18:0, 2-18:1, 3-16:1) transport, ER membrane-lipid particle (r_3710)
   triglyceride (1-18:0, 2-18:1, 3-16:1) [endoplasmic reticulum membrane] <-> triglyceride (1-18:0, 2-18:1, 3-16:1) [lipid particle]

1053. TAG (1-18:0, 2-18:1, 3-18:0) transport, ER membrane-lipid particle (r_3711)
   triglyceride (1-18:0, 2-18:1, 3-18:0) [endoplasmic reticulum membrane] <-> triglyceride (1-18:0, 2-18:1, 3-18:0) [lipid particle]

1054. TAG (1-18:0, 2-18:1, 3-18:1) transport, ER membrane-lipid particle (r_3712)
   triglyceride (1-18:0, 2-18:1, 3-18:1) [endoplasmic reticulum membrane] <-> triglyceride (1-18:0, 2-18:1, 3-18:1) [lipid particle]

1055. TAG (1-18:1, 2-18:1, 3-16:0) transport, ER membrane-lipid particle (r_3713)
   triglyceride (1-18:1, 2-18:1, 3-16:0) [endoplasmic reticulum membrane] <-> triglyceride (1-18:1, 2-18:1, 3-16:0) [lipid particle]

1056. TAG (1-18:1, 2-18:1, 3-16:1) transport, ER membrane-lipid particle (r_3714)
   triglyceride (1-18:1, 2-18:1, 3-16:1) [endoplasmic reticulum membrane] <-> triglyceride (1-18:1, 2-18:1, 3-16:1) [lipid particle]

1057. TAG (1-18:1, 2-18:1, 3-18:0) transport, ER membrane-lipid particle (r_3715)
   triglyceride (1-18:1, 2-18:1, 3-18:0) [endoplasmic reticulum membrane] <-> triglyceride (1-18:1, 2-18:1, 3-18:0) [lipid particle]

1058. TAG (1-18:1, 2-18:1, 3-18:1) transport, ER membrane-lipid particle (r_3716)
   triglyceride (1-18:1, 2-18:1, 3-18:1) [endoplasmic reticulum membrane] <-> triglyceride (1-18:1, 2-18:1, 3-18:1) [lipid particle]

1059. ergosteryl palmitoleate transport, ER membrane-lipid particle (r_3721)
   ergosteryl palmitoleate [endoplasmic reticulum membrane] <-> ergosteryl palmitoleate [lipid particle]

1060. ergosteryl oleate transport, ER membrane-lipid particle (r_3722)
   ergosteryl oleate [endoplasmic reticulum membrane] <-> ergosteryl oleate [lipid particle]

1061. episteryl palmitoleate transport, ER membrane-lipid particle (r_3723)
   episteryl palmitoleate [endoplasmic reticulum membrane] <-> episteryl palmitoleate [lipid particle]

1062. episteryl oleate transport, ER membrane-lipid particle (r_3724)
   episteryl oleate [endoplasmic reticulum membrane] <-> episteryl oleate [lipid particle]

1063. fecosteryl palmitoleate transport, ER membrane-lipid particle (r_3725)
   fecosteryl palmitoleate [endoplasmic reticulum membrane] <-> fecosteryl palmitoleate [lipid particle]

1064. fecosteryl oleate transport, ER membrane-lipid particle (r_3726)
   fecosteryl oleate [endoplasmic reticulum membrane] <-> fecosteryl oleate [lipid particle]

1065. lanosteryl palmitoleate transport, ER membrane-lipid particle (r_3727)
   lanosteryl palmitoleate [endoplasmic reticulum membrane] <-> lanosteryl palmitoleate [lipid particle]

1066. lanosteryl oleate transport, ER membrane-lipid particle (r_3728)
   lanosteryl oleate [endoplasmic reticulum membrane] <-> lanosteryl oleate [lipid particle]

1067. zymosteryl palmitoleate transport, ER membrane-lipid particle (r_3729)
   zymosteryl palmitoleate [endoplasmic reticulum membrane] <-> zymosteryl palmitoleate [lipid particle]

1068. zymosteryl oleate transport, ER membrane-lipid particle (r_3730)
   zymosteryl oleate [endoplasmic reticulum membrane] <-> zymosteryl oleate [lipid particle]

1069. phosphatidylcholine (1-16:0, 2-16:1) transport, ER membrane-lipid particle (r_3731)
   phosphatidylcholine (1-16:0, 2-16:1) [endoplasmic reticulum membrane] <-> phosphatidylcholine (1-16:0, 2-16:1) [lipid particle]

1070. phosphatidylcholine (1-16:1, 2-16:1) transport, ER membrane-lipid particle (r_3732)
   phosphatidylcholine (1-16:1, 2-16:1) [endoplasmic reticulum membrane] <-> phosphatidylcholine (1-16:1, 2-16:1) [lipid particle]

1071. phosphatidylcholine (1-18:0, 2-16:1) transport, ER membrane-lipid particle (r_3733)
   phosphatidylcholine (1-18:0, 2-16:1) [endoplasmic reticulum membrane] <-> phosphatidylcholine (1-18:0, 2-16:1) [lipid particle]

1072. phosphatidylcholine (1-18:1, 2-16:1) transport, ER membrane-lipid particle (r_3734)
   phosphatidylcholine (1-18:1, 2-16:1) [endoplasmic reticulum membrane] <-> phosphatidylcholine (1-18:1, 2-16:1) [lipid particle]

1073. phosphatidylcholine (1-16:0, 2-18:1) transport, ER membrane-lipid particle (r_3735)
   phosphatidylcholine (1-16:0, 2-18:1) [endoplasmic reticulum membrane] <-> phosphatidylcholine (1-16:0, 2-18:1) [lipid particle]

1074. phosphatidylcholine (1-16:1, 2-18:1) transport, ER membrane-lipid particle (r_3736)
   phosphatidylcholine (1-16:1, 2-18:1) [endoplasmic reticulum membrane] <-> phosphatidylcholine (1-16:1, 2-18:1) [lipid particle]

1075. phosphatidylcholine (1-18:0, 2-18:1) transport, ER membrane-lipid particle (r_3737)
   phosphatidylcholine (1-18:0, 2-18:1) [endoplasmic reticulum membrane] <-> phosphatidylcholine (1-18:0, 2-18:1) [lipid particle]

1076. phosphatidylcholine (1-18:1, 2-18:1) transport, ER membrane-lipid particle (r_3738)
   phosphatidylcholine (1-18:1, 2-18:1) [endoplasmic reticulum membrane] <-> phosphatidylcholine (1-18:1, 2-18:1) [lipid particle]

1077. 1-acylglycerophosphocholine (16:0) transport, ER membrane-lipid particle (r_3747)
   1-acylglycerophosphocholine (16:0) [endoplasmic reticulum membrane] <-> 1-acylglycerophosphocholine (16:0) [lipid particle]